Biosynthesis of secondary metabolites - Skermania pinensis (part 2 of 3)
KEGG pathway spin01110
Organism: Skermania pinensis (Prokaryotes > Bacteria > Actinomycetota > Skermania)
Projected from a reference pathway through KEGG orthologs, so not all of it need apply to this organism.

## Tryptophan biosynthesis, chorismate => tryptophan (module M00023, partly present)
(4) 1-(2-Carboxyphenylamino)-1-deoxy-D-ribulose 5-phosphate <=> Indoleglycerol phosphate. 1-(2-Carboxyphenylamino)-1-deoxy-D-ribulose 5-phosphate <=> Indoleglycerol phosphate + CO2 + H2O (R03508, EC 4.1.1.48). Catalysed by indole-3-glycerol phosphate synthase: trpC (KV203_11500).
(5) Indoleglycerol phosphate <=> L-Tryptophan. L-Serine + Indoleglycerol phosphate <=> L-Tryptophan + D-Glyceraldehyde 3-phosphate + H2O (R02722, EC 4.2.1.20). Catalysed by tryptophan synthase alpha chain: trpA (KV203_11490); tryptophan synthase beta chain: trpB (KV203_11495); tryptophan synthase beta chain: KV203_11870.

## Glyoxylate cycle (module M00012, partly present)
(1) Acetyl-CoA + Oxaloacetate <=> Citrate. Citrate + CoA <=> Acetyl-CoA + H2O + Oxaloacetate (R00351, EC 2.3.3.1). Catalysed by citrate synthase: KV203_16225, KV203_16250.
(2) Citrate <=> cis-Aconitate. Citrate <=> cis-Aconitate + H2O (R01325, EC 4.2.1.3). Catalysed by aconitate hydratase: acnA (KV203_10230).
(3) cis-Aconitate <=> Isocitrate. Isocitrate <=> cis-Aconitate + H2O (R01900, EC 4.2.1.3). Catalysed by aconitate hydratase: acnA.
(4) Isocitrate <=> Glyoxylate. Isocitrate <=> Succinate + Glyoxylate (R00479, EC 4.1.3.1). Catalysed by isocitrate/methylisocitrate lyase: aceA (KV203_02450).
(5) Acetyl-CoA + Glyoxylate <=> (S)-Malate. (S)-Malate + CoA <=> Acetyl-CoA + H2O + Glyoxylate (R00472, EC 2.3.3.9). Catalysed by malate synthase: KV203_10645.
(6) (S)-Malate <=> Oxaloacetate. Reaction R00342. No gene is listed for this step.

## Trehalose biosynthesis, D-glucose-1P => trehalose (module M00565, partly present)
(1) D-Glucose 1-phosphate <=> ADP-glucose. ATP + D-Glucose 1-phosphate <=> Diphosphate + ADP-glucose (R00948, EC 2.7.7.27). Catalysed by glucose-1-phosphate adenylyltransferase: glgC (KV203_14765).
(2) ADP-glucose <=> Amylose. Reaction R02421. No gene is listed for this step.
(3) Amylose <=> Starch (R02110, EC 2.4.1.18). Catalysed by 1,4-alpha-glucan branching enzyme: glgB (KV203_05130); 1,4-alpha-glucan branching enzyme: KV203_12600.
(4) Starch <=> Maltodextrin. Starch + n H2O <=> (n+1) Maltodextrin (R11261, EC 3.2.1.68). Catalysed by isoamylase: glgX (KV203_07225).
(5) Maltodextrin <=> 1-alpha-D-[(1->4)-alpha-D-Glucosyl](n-1)-alpha-D-glucopyranoside (R01824, EC 5.4.99.15). Catalysed by (1->4)-alpha-D-glucan 1-alpha-D-glucosylmutase: treY (KV203_07220).
(6) 1-alpha-D-[(1->4)-alpha-D-Glucosyl](n-1)-alpha-D-glucopyranoside <=> alpha,alpha-Trehalose. 1-alpha-D-[(1->4)-alpha-D-Glucosyl](n-1)-alpha-D-glucopyranoside + H2O <=> alpha,alpha-Trehalose + Maltodextrin (R11256, EC 3.2.1.141). Catalysed by maltooligosyltrehalose trehalohydrolase: treZ (KV203_07190).

## Phenylalanine biosynthesis, chorismate => phenylpyruvate => phenylalanine (module M00024, partly present)
(1) Chorismate <=> Prephenate (R01715, EC 5.4.99.5). Catalysed by chorismate mutase: KV203_15260, KV203_17935.
(2) Prephenate <=> Phenylpyruvate. Prephenate <=> Phenylpyruvate + H2O + CO2 (R01373, EC 4.2.1.51). Catalysed by prephenate dehydratase: pheA (KV203_00630).
(3) Phenylpyruvate <=> L-Phenylalanine. L-Phenylalanine + 2-Oxoglutarate <=> Phenylpyruvate + L-Glutamate (R00694, EC 2.6.1.9). Catalysed by histidinol-phosphate aminotransferase: hisC, cobC, KV203_07330.

## Ergothioneine biosynthesis, bacteria, histidine => ergothioneine (module M01062, partly present)
(1) L-Glutamate + L-Cysteine => gamma-L-Glutamyl-L-cysteine. ATP + L-Glutamate + L-Cysteine <=> ADP + Orthophosphate + gamma-L-Glutamyl-L-cysteine (R00894, EC 6.3.2.2). Catalysed by glutamate---cysteine ligase: egtA (KV203_14475).
(2) New starting compound: L-Histidine => Hercynine. L-Histidine + 3 S-Adenosyl-L-methionine + H+ <=> Hercynine + 3 S-Adenosyl-L-homocysteine (R01169, EC 2.1.1.44). Catalysed by L-histidine Nalpha-methyltransferase: egtD (KV203_14460).
(3) gamma-L-Glutamyl-L-cysteine + Hercynine => gamma-L-Glutamyl-S-(hercyn-2-yl)-L-cysteine S-oxide. Hercynine + gamma-L-Glutamyl-L-cysteine + Oxygen <=> gamma-L-Glutamyl-S-(hercyn-2-yl)-L-cysteine S-oxide + H2O (R11013, EC 1.14.99.50). Catalysed by gamma-glutamyl hercynylcysteine S-oxide synthase: egtB (KV203_14470).
(4) gamma-L-Glutamyl-S-(hercyn-2-yl)-L-cysteine S-oxide => S-(Hercyn-2-yl)-L-cysteine S-oxide. gamma-L-Glutamyl-S-(hercyn-2-yl)-L-cysteine S-oxide + H2O <=> S-(Hercyn-2-yl)-L-cysteine S-oxide + L-Glutamate (R11021, EC 3.5.1.118). Catalysed by gamma-glutamyl hercynylcysteine S-oxide hydrolase: egtC (KV203_14465).
(5) S-(Hercyn-2-yl)-L-cysteine S-oxide => Ergothioneine. Reaction R11023. No gene is listed for this step.

## Zeaxanthin biosynthesis, lycopene => beta-carotene => zeaxanthin (module M01045, partly present)
(1) Lycopene <=> gamma-Carotene (R05341, EC 5.5.1.19). Catalysed by lycopene beta-cyclase: KV203_03840, KV203_10250.
(2) gamma-Carotene <=> beta-Carotene (R03824, EC 5.5.1.19). Catalysed by lycopene beta-cyclase: KV203_03840, KV203_10250.
(3) beta-Carotene <=> beta-Cryptoxanthin. Reaction R07558. No gene is listed for this step.
(4) beta-Cryptoxanthin <=> Zeaxanthin. Reaction R07559. No gene is listed for this step.

## Further reactions
- Obtusifoliol <=> 4alpha-Methyl-5alpha-ergosta-8,14,24(28)-trien-3beta-ol. Obtusifoliol + 3 [Reduced NADPH---hemoprotein reductase] + 3 Oxygen <=> 4alpha-Methyl-5alpha-ergosta-8,14,24(28)-trien-3beta-ol + Formate + 3 [Oxidized NADPH---hemoprotein reductase] + 4 H2O (R05731, EC 1.14.14.154). Catalysed by sterol 14alpha-demethylase: KV203_10825.
- Lanosterol <=> 4,4-Dimethyl-5alpha-cholesta-8,14,24-trien-3beta-ol. Lanosterol + 3 [Reduced NADPH---hemoprotein reductase] + 3 Oxygen <=> 4,4-Dimethyl-5alpha-cholesta-8,14,24-trien-3beta-ol + Formate + 3 [Oxidized NADPH---hemoprotein reductase] + 4 H2O (R05640, EC 1.14.14.154). Catalysed by sterol 14alpha-demethylase: KV203_10825.
- OPC8-CoA <=> trans-2-Enoyl-OPC8-CoA. OPC8-CoA + FAD <=> trans-2-Enoyl-OPC8-CoA + FADH2 (R07888, EC 1.3.3.6). Catalysed by acyl-CoA oxidase: KV203_02970.
- 3-Oxo-OPC8-CoA <=> OPC6-CoA. OPC6-CoA + Acetyl-CoA <=> CoA + 3-Oxo-OPC8-CoA (R07891, EC 2.3.1.16). Catalysed by acetyl-CoA acyltransferase: KV203_03100, KV203_08055, KV203_08170, KV203_17470.
- OPC6-CoA <=> trans-2-Enoyl-OPC6-CoA. OPC6-CoA + FAD <=> trans-2-Enoyl-OPC6-CoA + FADH2 (R07892, EC 1.3.3.6). Catalysed by acyl-CoA oxidase: KV203_02970.
- 3-Oxo-OPC6-CoA <=> OPC4-CoA. OPC4-CoA + Acetyl-CoA <=> CoA + 3-Oxo-OPC6-CoA (R07895, EC 2.3.1.16). Catalysed by acetyl-CoA acyltransferase: KV203_03100, KV203_08055, KV203_08170, KV203_17470.
- OPC4-CoA <=> trans-2-Enoyl-OPC4-CoA. OPC4-CoA + FAD <=> trans-2-Enoyl-OPC4-CoA + FADH2 (R07896, EC 1.3.3.6). Catalysed by acyl-CoA oxidase: KV203_02970.
- 3-Oxo-OPC4-CoA <=> (+)-7-Isojasmonic acid CoA. (+)-7-Isojasmonic acid CoA + Acetyl-CoA <=> CoA + 3-Oxo-OPC4-CoA (R07899, EC 2.3.1.16). Catalysed by acetyl-CoA acyltransferase: KV203_03100, KV203_08055, KV203_08170, KV203_17470.
- Acetyl-CoA <=> Acetoacetyl-CoA. 2 Acetyl-CoA <=> CoA + Acetoacetyl-CoA (R00238, EC 2.3.1.16, 2.3.1.9). Catalysed by acetyl-CoA C-acetyltransferase: KV203_01445, KV203_05110, KV203_05355, KV203_08540, KV203_13555, KV203_13720, KV203_13915, KV203_14090, bktB (KV203_15385), KV203_17175, KV203_17195, KV203_17280, KV203_18225, KV203_18755, KV203_19200; acetyl-CoA acyltransferase: KV203_03100, KV203_08055, KV203_08170, KV203_17470.
- Acetoacetyl-CoA + Acetyl-CoA <=> (S)-3-Hydroxy-3-methylglutaryl-CoA. (S)-3-Hydroxy-3-methylglutaryl-CoA + CoA <=> Acetyl-CoA + H2O + Acetoacetyl-CoA (R01978, EC 2.3.3.10). Catalysed by hydroxymethylglutaryl-CoA synthase: KV203_08535.
- D-Ribulose 1,5-bisphosphate <=> 2-Phosphoglycolate + 3-Phospho-D-glycerate. D-Ribulose 1,5-bisphosphate + Oxygen <=> 3-Phospho-D-glycerate + 2-Phosphoglycolate (R03140, EC 4.1.1.39). Catalysed by ribulose-bisphosphate carboxylase large chain: KV203_10000; ribulose-bisphosphate carboxylase small chain: KV203_09995.
- Glycolate + Oxygen <=> Glyoxylate + Hydrogen peroxide (R00475, EC 1.1.3.15). Catalysed by glycolate dehydrogenase FAD-linked subunit: KV203_04730.
- Glycine <=> L-Serine. 5,10-Methylenetetrahydrofolate + Glycine + H2O <=> Tetrahydrofolate + L-Serine (R00945, EC 2.1.2.1). Catalysed by glycine hydroxymethyltransferase: KV203_14015.
- Glycine <=> Ammonia. Glycine + Tetrahydrofolate + NAD+ <=> 5,10-Methylenetetrahydrofolate + Ammonia + CO2 + NADH + H+ (R01221, EC 1.4.1.27). Catalysed by glycine cleavage system P protein (glycine dehydrogenase): gcvP (KV203_10665); dihydrolipoyl dehydrogenase: lpdA (KV203_02415); glycine cleavage system T protein (aminomethyltransferase): gcvT (KV203_06720); glycine cleavage system H protein: gcvH (KV203_10690).
- 2-Methoxy-6-all-trans-polyprenyl-1,4-benzoquinol <=> 5-Methoxy-2-methyl-3-(all-trans-polyprenyl)benzene-1,4-diol. S-Adenosyl-L-methionine + 2-Methoxy-6-all-trans-polyprenyl-1,4-benzoquinol <=> S-Adenosyl-L-homocysteine + 5-Methoxy-2-methyl-3-(all-trans-polyprenyl)benzene-1,4-diol (R09737, EC 2.1.1.201). Catalysed by demethylmenaquinone methyltransferase / 2-methoxy-6-polyprenyl-1,4-benzoquinol methylase: KV203_03355.
- D-Fructose 6-phosphate <=> D-Mannose 6-phosphate. D-Mannose 6-phosphate <=> D-Fructose 6-phosphate (R00772, EC 5.3.1.8). Catalysed by mannose-6-phosphate isomerase: manA (KV203_15540).
- D-Mannose 6-phosphate <=> D-Mannose 1-phosphate (R01818, EC 5.4.2.8). Catalysed by phosphomannomutase: KV203_15550.
- D-Mannose 1-phosphate <=> GDP-mannose. GTP + D-Mannose 1-phosphate <=> Diphosphate + GDP-mannose (R00885, EC 2.7.7.13). Catalysed by mannose-1-phosphate guanylyltransferase: KV203_15580.
- Anthraniloyl-CoA <=> 2-Methylquinolin-4-ol. Anthraniloyl-CoA + 2 Malonyl-CoA <=> 2-Methylquinolin-4-ol + 3 CO2 + 3 CoA (R12049, EC 2.3.1.-). Catalysed by acyl carrier protein: KV203_06405, KV203_08025, KV203_10365, KV203_15855.
- Indoleglycerol phosphate <=> Indole. Indoleglycerol phosphate <=> Indole + D-Glyceraldehyde 3-phosphate (R02340, EC 4.2.1.20). Catalysed by tryptophan synthase alpha chain: trpA; tryptophan synthase beta chain: trpB; tryptophan synthase beta chain: KV203_11870.
- L-Methionine <=> S-Adenosyl-L-methionine. Orthophosphate + Diphosphate + S-Adenosyl-L-methionine <=> ATP + L-Methionine + H2O (R00177, EC 2.5.1.6). Catalysed by S-adenosylmethionine synthetase: metK (KV203_09300).
- L-4-Hydroxyphenylglycine + L-Arginine + L-Serine <=> Nocardicin G. 5 ATP + 3 L-4-Hydroxyphenylglycine + L-Arginine + L-Serine + H2O <=> 5 AMP + 5 Diphosphate + Nocardicin G + L-4-Hydroxyphenylglycyl-L-arginine (R10880). Catalysed by MbtH protein: KV203_17035.
- delta-Carotene <=> alpha-Carotene (R06962, EC 5.5.1.19). Catalysed by lycopene beta-cyclase: KV203_03840, KV203_10250.
- Fe-coproporphyrin III <=> Heme. Fe-coproporphyrin III + 2 Hydrogen peroxide <=> Heme + 2 CO2 + 4 H2O (R11522, EC 1.3.98.5). Catalysed by hydrogen peroxide-dependent heme synthase: KV203_07855.
- L-Arogenate <=> L-Phenylalanine. L-Arogenate <=> L-Phenylalanine + H2O + CO2 (R00691, EC 4.2.1.51). Catalysed by prephenate dehydratase: pheA.
- O-Acetyl-L-serine + Hydrogen sulfide <=> L-Cysteine. O-Acetyl-L-serine + Hydrogen sulfide <=> L-Cysteine + Acetate (R00897, EC 2.5.1.47). Catalysed by cysteine synthase: KV203_03085.
- Cadaverine => N-Hydroxycadaverine. Cadaverine + FADH2 + Oxygen <=> N-Hydroxycadaverine + FAD + H2O (R13598, EC 1.14.13.-). Catalysed by putrescine/cadaverine/1,3-diaminopropane N-hydroxylase: KV203_15850.
- trans,trans-Farnesyl diphosphate <=> di-trans,poly-cis-Undecaprenyl diphosphate. trans,trans-Farnesyl diphosphate + 8 Isopentenyl diphosphate <=> di-trans,poly-cis-Undecaprenyl diphosphate + 8 Diphosphate (R06447, EC 2.5.1.31). Catalysed by undecaprenyl diphosphate synthase: KV203_06200.
- trans,trans-Farnesyl diphosphate <=> (1E,4S,5E,7R)-Germacra-1(10),5-dien-11-ol. trans,trans-Farnesyl diphosphate + H2O <=> (1E,4S,5E,7R)-Germacra-1(10),5-dien-11-ol + Diphosphate (R07647, EC 4.2.3.22). Catalysed by germacradienol/geosmin synthase: KV203_07525.
- (1E,4S,5E,7R)-Germacra-1(10),5-dien-11-ol <=> Geosmin. (1E,4S,5E,7R)-Germacra-1(10),5-dien-11-ol + H2O <=> Geosmin + Acetone (R09487, EC 4.1.99.16). Catalysed by germacradienol/geosmin synthase: KV203_07525.
- Lanosterol <=> 4,4-Dimethyl-5alpha-cholesta-8,14,24-trien-3beta-ol. Lanosterol + 6 Reduced ferredoxin + 6 H+ + 3 Oxygen <=> 4,4-Dimethyl-5alpha-cholesta-8,14,24-trien-3beta-ol + Formate + 6 Oxidized ferredoxin + 4 H2O (R12323, EC 1.14.15.36). Catalysed by sterol 14alpha-demethylase: KV203_10825.
- Acyl-carrier protein + Malonyl-CoA <=> Malonyl-[acyl-carrier protein]. Malonyl-CoA + Acyl-carrier protein <=> CoA + Malonyl-[acyl-carrier protein] (R01626, EC 2.3.1.39). Catalysed by [acyl-carrier-protein] S-malonyltransferase: KV203_06410.
- Links Long-chain acyl-[acyl-carrier protein] + Malonyl-[acyl-carrier protein] and Acyl-carrier protein + Long-chain 3-oxoacyl-[acyl-carrier protein]. Long-chain acyl-[acyl-carrier protein] + Malonyl-[acyl-carrier protein] <=> Long-chain 3-oxoacyl-[acyl-carrier protein] + CO2 + Acyl-carrier protein (R13258, EC 2.3.1.293). Catalysed by meromycolic acid 3-oxoacyl-[acyl-carrier protein] synthase I: KV203_06400.
- Links Very-long-chain acyl-[acyl-carrier protein] + Malonyl-[acyl-carrier protein] and Acyl-carrier protein + Very-long-chain 3-oxoacyl-[acyl-carrier protein]. Very-long-chain acyl-[acyl-carrier protein] + Malonyl-[acyl-carrier protein] <=> Very-long-chain 3-oxoacyl-[acyl-carrier protein] + CO2 + Acyl-carrier protein (R13262, EC 2.3.1.293). Catalysed by meromycolic acid 3-oxoacyl-[acyl-carrier protein] synthase I: KV203_06400.
- Ultra-long-chain mono-unsaturated acyl-[acyl-carrier protein] + Malonyl-[acyl-carrier protein] <=> Ultra-long-chain mono-unsaturated 3-oxo-fatty acyl-[acyl-carrier protein]. Ultra-long-chain mono-unsaturated acyl-[acyl-carrier protein] + Malonyl-[acyl-carrier protein] <=> Ultra-long-chain mono-unsaturated 3-oxo-fatty acyl-[acyl-carrier protein] + CO2 + Acyl-carrier protein (R13266, EC 2.3.1.293). Catalysed by meromycolic acid 3-oxoacyl-[acyl-carrier protein] synthase I: KV203_06400.
- Ultra-long-chain mono-unsaturated 3-oxo-fatty acyl-[acyl-carrier protein] <=> Ultra-long-chain mono-unsaturated (3R)-3-hydroxyacyl-[acyl-carrier protein]. Ultra-long-chain mono-unsaturated (3R)-3-hydroxyacyl-[acyl-carrier protein] + NADP+ <=> Ultra-long-chain mono-unsaturated 3-oxo-fatty acyl-[acyl-carrier protein] + NADPH + H+ (R13267, EC 1.1.1.-). Catalysed by meromycolic acid 3-oxoacyl-[acyl-carrier protein] reductase: fabG (KV203_10200).
- Ultra-long-chain mono-unsaturated trans-2-enoyl-[acyl-carrier protein] <=> Ultra-long-chain mono-unsaturated acyl-[acyl-carrier protein]. Ultra-long-chain mono-unsaturated acyl-[acyl-carrier protein] + NAD+ <=> Ultra-long-chain mono-unsaturated trans-2-enoyl-[acyl-carrier protein] + NADH + H+ (R13269, EC 1.3.1.118). Catalysed by meromycolic acid enoyl-[acyl-carrier protein] reductase: fabI (KV203_10195).
- Ultra-long-chain di-unsaturated 3-oxo-fatty acyl-[acyl-carrier protein] <=> Ultra-long-chain di-unsaturated (3R)-3-hydroxyacyl-[acyl-carrier protein]. Ultra-long-chain di-unsaturated (3R)-3-hydroxyacyl-[acyl-carrier protein] + NADP+ <=> Ultra-long-chain di-unsaturated 3-oxo-fatty acyl-[acyl-carrier protein] + NADPH + H+ (R13271, EC 1.1.1.-). Catalysed by meromycolic acid 3-oxoacyl-[acyl-carrier protein] reductase: fabG.
- Ultra-long-chain di-unsaturated trans-2-enoyl-[acyl-carrier protein] <=> Ultra-long-chain di-unsaturated acyl-[acyl-carrier protein]. Ultra-long-chain di-unsaturated acyl-[acyl-carrier protein] + NAD+ <=> Ultra-long-chain di-unsaturated trans-2-enoyl-[acyl-carrier protein] + NADH + H+ (R13273, EC 1.3.1.118). Catalysed by meromycolic acid enoyl-[acyl-carrier protein] reductase: fabI.
- Acetyl-CoA <=> Malonyl-CoA. ATP + Acetyl-CoA + HCO3- <=> ADP + Orthophosphate + Malonyl-CoA (R00742, EC 6.4.1.2). Catalysed by acetyl-CoA carboxylase biotin carboxyl carrier protein: KV203_04640; acetyl-CoA/propionyl-CoA/long-chain acyl-CoA carboxylase, biotin carboxylase, biotin carboxyl carrier protein: KV203_15685; acetyl-CoA/propionyl-CoA carboxylase carboxyl transferase subunit: KV203_06395.
- Acetaldehyde <=> Acetate. Acetaldehyde + NAD+ + H2O <=> Acetate + NADH + H+ (R00710, EC 1.2.1.3). Catalysed by aldehyde dehydrogenase (NAD+): KV203_05380, KV203_08205, KV203_08525, KV203_08640, KV203_10755, KV203_13530, KV203_13600, KV203_16805, KV203_18590.
- Acetate <=> Acetyl-CoA. ATP + Acetate + CoA <=> AMP + Diphosphate + Acetyl-CoA (R00235, EC 6.2.1.1). Catalysed by acetyl-CoA synthetase: KV203_05315, acs (KV203_06310), KV203_11970.
- Propanoyl-CoA + Acetyl-CoA <=> 2-Methylacetoacetyl-CoA. Propanoyl-CoA + Acetyl-CoA <=> CoA + 2-Methylacetoacetyl-CoA (R00927, EC 2.3.1.16). Catalysed by acetyl-CoA acyltransferase: KV203_03100, KV203_08055, KV203_08170, KV203_17470.
- Acetaldehyde <=> Acetate. Acetaldehyde + NADP+ + H2O <=> Acetate + NADPH + H+ (R00711, EC 1.2.1.-). Catalysed by aldehyde dehydrogenase: KV203_03710.
- Malonyl-CoA <=> Dodecanoyl-[acyl-carrier protein]. Malonyl-CoA + Acetyl-CoA <=> Dodecanoyl-[acyl-carrier protein] (R11671). Catalysed by 3-oxoacyl-[acyl-carrier protein] reductase: fabG (KV203_05305), KV203_05415, KV203_08155, KV203_17305, fabG (KV203_18250), KV203_18760; [acyl-carrier-protein] S-malonyltransferase: KV203_06410.
- Pyruvate <=> Phosphoenolpyruvate. ATP + Pyruvate <=> ADP + Phosphoenolpyruvate (R00200, EC 2.7.1.40). Catalysed by pyruvate kinase: pyk (KV203_11480).
- Pyruvate <=> Acetyl-CoA. Pyruvate + CoA + NAD+ <=> Acetyl-CoA + CO2 + NADH + H+ (R00209, EC 1.2.1.104). Catalysed by pyruvate dehydrogenase E1 component: aceE (KV203_06420); dihydrolipoyl dehydrogenase: lpdA; pyruvate dehydrogenase E2 component (dihydrolipoyllysine-residue acetyltransferase): sucB (KV203_06710).
- Oxaloacetate <=> Phosphoenolpyruvate. GTP + Oxaloacetate <=> GDP + Phosphoenolpyruvate + CO2 (R00431, EC 4.1.1.32). Catalysed by phosphoenolpyruvate carboxykinase (GTP): KV203_18560.
- Oxaloacetate <=> Phosphoenolpyruvate. ITP + Oxaloacetate <=> IDP + Phosphoenolpyruvate + CO2 (R00726, EC 4.1.1.32). Catalysed by phosphoenolpyruvate carboxykinase (GTP): KV203_18560.
- Sinapyl alcohol <=> Syringyl lignin (R03919, EC 1.11.1.21). Catalysed by catalase-peroxidase: katG (KV203_10530).
- Dopamine <=> 3,4-Dihydroxyphenylacetaldehyde. Dopamine + H2O + Oxygen <=> 3,4-Dihydroxyphenylacetaldehyde + Ammonia + Hydrogen peroxide (R04300, EC 1.4.3.4). Catalysed by monoamine oxidase: KV203_17980, KV203_17985.
- L-Tyrosine <=> 3-(4-Hydroxyphenyl)pyruvate. L-Tyrosine + 2-Oxoglutarate <=> 3-(4-Hydroxyphenyl)pyruvate + L-Glutamate (R00734, EC 2.6.1.9). Catalysed by histidinol-phosphate aminotransferase: hisC, cobC, KV203_07330.
- Coniferyl alcohol <=> Guaiacyl lignin (R02596, EC 1.11.1.21). Catalysed by catalase-peroxidase: katG.
- 4-Coumaryl alcohol <=> p-Hydroxyphenyl lignin (R04007, EC 1.11.1.21). Catalysed by catalase-peroxidase: katG.
- all-trans-Neurosporene <=> beta-Zeacarotene (R04801, EC 5.5.1.19). Catalysed by lycopene beta-cyclase: KV203_03840, KV203_10250.
- Isopentenyl diphosphate + Geranyl diphosphate <=> 2-cis,6-trans-Farnesyl diphosphate. Geranyl diphosphate + Isopentenyl diphosphate <=> 2-cis,6-trans-Farnesyl diphosphate + Diphosphate (R08528, EC 2.5.1.68). Catalysed by short-chain Z-isoprenyl diphosphate synthase: KV203_14030.
- Dimethylallyl diphosphate <=> tRNA containing 6-isopentenyladenosine. Dimethylallyl diphosphate + tRNA adenine <=> Diphosphate + tRNA containing 6-isopentenyladenosine (R01122, EC 2.5.1.75). Catalysed by tRNA dimethylallyltransferase: miaA (KV203_07460).
- Dimethylallyl diphosphate <=> 1-Hydroxy-2-methyl-2-butenyl 4-diphosphate. Dimethylallyl diphosphate + 2 Oxidized ferredoxin + H2O <=> 1-Hydroxy-2-methyl-2-butenyl 4-diphosphate + 2 Reduced ferredoxin + 2 H+ (R08210, EC 1.17.7.4). Catalysed by 4-hydroxy-3-methylbut-2-en-1-yl diphosphate reductase: KV203_04560.
- 2,3-Dihydroxybenzoate <=> Enterochelin. 6 ATP + 3 2,3-Dihydroxybenzoate + 3 L-Serine <=> Enterochelin + 6 AMP + 6 Diphosphate (R07644, EC 6.3.2.14). Catalysed by enterobactin synthetase component D / holo-[acyl-carrier protein] synthase: KV203_11785; 2,3-dihydroxybenzoate---[aryl-carrier protein] ligase: KV203_15920.
- L-Valine <=> 3-Methyl-2-oxobutanoic acid. L-Valine + Pyruvate <=> 3-Methyl-2-oxobutanoic acid + L-Alanine (R01215, EC 2.6.1.66). Catalysed by alanine-synthesizing transaminase: KV203_18810.
- 2-Oxoglutarate <=> Succinyl-CoA. 2-Oxoglutarate + CoA + NAD+ <=> Succinyl-CoA + CO2 + NADH + H+ (R08549, EC 1.2.1.105). Catalysed by dihydrolipoyl dehydrogenase: lpdA; multifunctional 2-oxoglutarate metabolism enzyme: KV203_04470.
- L-Glutamate <=> 2-Oxoglutarate. 2 L-Glutamate + NADP+ <=> L-Glutamine + 2-Oxoglutarate + NADPH + H+ (R00114, EC 1.4.1.13). Catalysed by glutamate synthase (NADPH) large chain: gltB (KV203_00285), KV203_01540; glutamate synthase (NADPH) small chain: KV203_00290.
- L-Glutamate <=> L-Glutamyl 5-phosphate. ATP + L-Glutamate <=> ADP + L-Glutamyl 5-phosphate (R00239, EC 2.7.2.11). Catalysed by glutamate 5-kinase: proB (KV203_05950).
- L-Glutamate <=> N-Acetyl-L-glutamate. Acetyl-CoA + L-Glutamate <=> CoA + N-Acetyl-L-glutamate (R00259, EC 2.3.1.1). Catalysed by amino-acid N-acetyltransferase: KV203_11565; glutamate N-acetyltransferase / amino-acid N-acetyltransferase: argJ (KV203_11160); N-acetylglutamate synthase: KV203_02185.
- N-Acetyl-L-glutamate <=> N-Acetyl-L-glutamate 5-phosphate. ATP + N-Acetyl-L-glutamate <=> ADP + N-Acetyl-L-glutamate 5-phosphate (R02649, EC 2.7.2.8). Catalysed by acetylglutamate kinase: argB (KV203_11155).
- Links L-2,4-Diaminobutanoate and 1,3-Diaminopropane. L-2,4-Diaminobutanoate <=> 1,3-Diaminopropane + CO2 (R07650, EC 4.1.1.86). Catalysed by L-2,4-diaminobutyrate decarboxylase: KV203_07885, KV203_15845.
- Uroporphyrinogen I <=> Coproporphyrinogen I. Uroporphyrinogen I <=> Coproporphyrinogen I + 4 CO2 (R04972, EC 4.1.1.37). Catalysed by uroporphyrinogen decarboxylase: hemE.
- Coproporphyrinogen III <=> Coproporphyrin III. Coproporphyrinogen III + 3 Oxygen <=> Coproporphyrin III + 3 Hydrogen peroxide (R04178, EC 1.3.3.15). Catalysed by protoporphyrinogen/coproporphyrinogen III oxidase: KV203_07850.
- Protoporphyrin <=> Magnesium protoporphyrin. ATP + Protoporphyrin + Magnesium cation + H2O <=> ADP + Orthophosphate + Magnesium protoporphyrin + 2 H+ (R03877, EC 6.6.1.1). Catalysed by magnesium chelatase subunit D: KV203_11900; magnesium chelatase subunit I: KV203_15210.
- Heme <=> Heme O. Heme + H2O + trans,trans-Farnesyl diphosphate <=> Heme O + Diphosphate (R07411, EC 2.5.1.141). Catalysed by heme o synthase: KV203_10385.
- Heme O <=> Heme A. Heme O + H2O + 2 Acceptor <=> Heme A + 2 Reduced acceptor (R07412, EC 1.17.99.9). Catalysed by heme a synthase: KV203_10330.
- Heme <=> Biliverdin. Heme + 6 Reduced ferredoxin + 3 Oxygen + 6 H+ <=> Biliverdin + Fe2+ + CO + 6 Oxidized ferredoxin + 3 H2O (R11579, EC 1.14.15.20). Catalysed by heme oxygenase (biliverdin-producing, ferredoxin): KV203_06635.
- Heme <=> Biliverdin-IX-delta. Heme + 3 Reduced acceptor + 3 Oxygen <=> Biliverdin-IX-delta + CO + Fe2+ + 3 Acceptor + 3 H2O (R11816, EC 1.14.99.58). Catalysed by heme oxygenase (biliverdin-IX-beta and delta-forming): KV203_10540.
- 3-Phospho-D-glycerate <=> 3-Phospho-D-glyceroyl phosphate. ATP + 3-Phospho-D-glycerate <=> ADP + 3-Phospho-D-glyceroyl phosphate (R01512, EC 2.7.2.3). Catalysed by phosphoglycerate kinase: KV203_10440.
- 3-Phospho-D-glycerate <=> 3-Phosphonooxypyruvate. 3-Phospho-D-glycerate + NAD+ <=> 3-Phosphonooxypyruvate + NADH + H+ (R01513, EC 1.1.1.95). Catalysed by D-3-phosphoglycerate dehydrogenase / 2-oxoglutarate reductase: serA (KV203_12445).
- L-Serine <=> Pyruvate. L-Serine <=> Pyruvate + Ammonia (R00220, EC 4.3.1.19). Catalysed by threonine dehydratase: ilvA (KV203_07185).
- L-Serine <=> O-Phospho-L-serine. O-Phospho-L-serine + H2O <=> L-Serine + Orthophosphate (R00582, EC 3.1.3.3). Catalysed by phosphoserine phosphatase: serB (KV203_12670).
- O-Phospho-L-serine <=> 3-Phosphonooxypyruvate. O-Phospho-L-serine + 2-Oxoglutarate <=> 3-Phosphonooxypyruvate + L-Glutamate (R04173, EC 2.6.1.52). Catalysed by phosphoserine aminotransferase: serC (KV203_16260).
- L-Serine <=> L-Cysteine. L-Serine + Hydrogen sulfide <=> L-Cysteine + H2O (R00891, EC 4.2.1.22). Catalysed by cystathionine beta-synthase: KV203_14085, KV203_18595.
- L-Serine <=> L-Cystathionine. L-Serine + L-Homocysteine <=> L-Cystathionine + H2O (R01290, EC 4.2.1.22). Catalysed by cystathionine beta-synthase: KV203_14085, KV203_18595.
- L-Homocysteine <=> L-Methionine. 5-Methyltetrahydrofolate + L-Homocysteine <=> Tetrahydrofolate + L-Methionine (R00946, EC 2.1.1.13). Catalysed by 5-methyltetrahydrofolate--homocysteine methyltransferase: metH (KV203_09775).
- 2-(2'-Methylthio)ethylmalic acid <=> 3-(2'-Methylthio)ethylmalic acid (R08620, EC 4.2.1.170). Catalysed by 3-isopropylmalate/(R)-2-methylmalate dehydratase large subunit: leuC.
- 2-Oxo-5-methylthiopentanoic acid <=> Homomethionine. 2-Oxo-5-methylthiopentanoic acid + L-Amino acid <=> Homomethionine + 2-Oxo acid (R08622, EC 2.6.1.-). Catalysed by branched-chain amino acid aminotransferase: KV203_06725.
- L-Homocysteine <=> L-Methionine. 5-Methyltetrahydropteroyltri-L-glutamate + L-Homocysteine <=> Tetrahydropteroyltri-L-glutamate + L-Methionine (R04405, EC 2.1.1.14). Catalysed by 5-methyltetrahydropteroyltriglutamate--homocysteine methyltransferase: metE (KV203_02460), metE (KV203_04900).
- D-Glycerate <=> 2-Phospho-D-glycerate. D-Glycerate + ATP <=> 2-Phospho-D-glycerate + ADP (R08572, EC 2.7.1.165). Catalysed by glycerate 2-kinase: KV203_18465.
- 2-Phospho-D-glycerate <=> Phosphoenolpyruvate. 2-Phospho-D-glycerate <=> Phosphoenolpyruvate + H2O (R00658, EC 4.2.1.11). Catalysed by enolase 1/2/3: eno (KV203_14310).
- 2-Phospho-D-glycerate <=> 3-Phospho-D-glycerate (R01518, EC 5.4.2.11). Catalysed by 2,3-bisphosphoglycerate-dependent phosphoglycerate mutase: KV203_02825.
- Ammonia <=> L-Glutamine. L-Glutamine + H2O <=> L-Glutamate + Ammonia (R00256, EC 3.5.1.2, 6.3.5.5). Catalysed by glutaminase: glsA (KV203_08785); carbamoyl-phosphate synthase large subunit: carB; carbamoyl-phosphate synthase small subunit: carA; phosphoribosylformylglycinamidine synthase subunit PurQ / glutaminase: purQ (KV203_16900).
- L-Proline <=> (S)-1-Pyrroline-5-carboxylate. L-Proline + NAD+ <=> (S)-1-Pyrroline-5-carboxylate + NADH + H+ (R01248, EC 1.5.1.2). Catalysed by pyrroline-5-carboxylate reductase: proC (KV203_02870).
- L-Proline <=> (S)-1-Pyrroline-5-carboxylate. L-Proline + NADP+ <=> (S)-1-Pyrroline-5-carboxylate + NADPH + H+ (R01251, EC 1.5.1.2). Catalysed by pyrroline-5-carboxylate reductase: proC.
- L-Proline <=> (S)-1-Pyrroline-5-carboxylate. L-Proline + Quinone <=> (S)-1-Pyrroline-5-carboxylate + Hydroquinone (R01253, EC 1.5.5.2). Catalysed by proline dehydrogenase: KV203_14880.
- ATP + Glycerol <=> ADP + sn-Glycerol 3-phosphate (R00847, EC 2.7.1.30). Catalysed by glycerol kinase: glpK (KV203_16000).
- Links sn-Glycerol 3-phosphate and Glycerol. sn-Glycerol 3-phosphate + H2O <=> Glycerol + Orthophosphate (R00841, EC 3.1.3.21). Catalysed by glycerol-1-phosphatase: KV203_11085.
- Links 1-Acylglycerol and Glycerol. 1-Acylglycerol + H2O <=> Glycerol + Fatty acid (R01351, EC 3.1.1.23). Catalysed by acylglycerol lipase: KV203_06595.
- Links D-Glyceraldehyde and D-Glycerate. D-Glyceraldehyde + NAD+ + H2O <=> D-Glycerate + NADH + H+ (R01752, EC 1.2.1.3). Catalysed by aldehyde dehydrogenase (NAD+): KV203_05380, KV203_08205, KV203_08525, KV203_08640, KV203_10755, KV203_13530, KV203_13600, KV203_16805, KV203_18590.
- CDP-diacylglycerol <=> Phosphatidylserine. CDP-diacylglycerol + L-Serine <=> CMP + Phosphatidylserine (R01800, EC 2.7.8.8). Catalysed by CDP-diacylglycerol---serine O-phosphatidyltransferase: KV203_02305.
- Phosphatidylserine <=> Phosphatidylethanolamine. Phosphatidylserine <=> Phosphatidylethanolamine + CO2 (R02055, EC 4.1.1.65). Catalysed by phosphatidylserine decarboxylase: KV203_02310.
